One subsystem of Aphanizomenon_flos-aquae_NIES-81_net_KBase_model (jackmeersman/ComputationalBiologyResearch), a genome-scale metabolic model of an organism or community that the file does not name: 13 reactions and 12 genes.
The model file names no subsystems; reactions are grouped by the subsystem or pathway that their identifiers have in BiGG, VMH, KEGG or MetaCyc, so a group may be only a fragment of its pathway.

1. Glycerate NAD oxidoreductase, EC 1.1.1.60
   NAD + Glycerate ⇌ NADH + H+ + Tartronate semialdehyde  (cytosol_0)
   Genes: ((kb|g.215706.CDS.28)) or ((kb|g.215706.CDS.28))

2. Glycerate NADP oxidoreductase, EC 1.1.1.60
   NADP + Glycerate ⇌ NADPH + H+ + Tartronate semialdehyde  (cytosol_0)
   Genes: ((kb|g.215706.CDS.28)) or ((kb|g.215706.CDS.28))

3. rxn03440, EC 4.2.1.148
   L-erythro-3-Methylmalyl-CoA ⇌ H2O + Mesaconyl-CoA  (cytosol_0)
   Genes: kb|g.215706.CDS.5360

4. Oxalate:CoA ligase (AMP-forming), EC 6.2.1.8
   ATP + CoA + Oxalate ⇌ PPi + AMP + Oxalyl-CoA  (cytosol_0)
   Genes: kb|g.215706.CDS.4670

5. 4 hydroxy 2 oxoglutarate glyoxylate lyase pyruvate forming, EC 4.1.3.16, 4.1.3.42
   4-Hydroxy-2-oxoglutarate ⇌ Pyruvate + Glyoxalate  (cytosol_0)
   Genes: ((kb|g.215706.CDS.4608) and (kb|g.215706.CDS.4608)) or ((kb|g.215706.CDS.4608))

6. 2 oxoglutarate glyoxylate succinaldehydetransferase decarboxylating, EC 2.2.1.5
   CO2 + 2-Hydroxy-3-oxoadipate ⇌ 2-Oxoglutarate + Glyoxalate + H+  (cytosol_0)
   Genes: kb|g.215706.CDS.3977

7. L-Glutamate:ferredoxin oxidoreductase (transaminating), EC 1.4.7.1
   2 L-Glutamate + 2 Oxidizedferredoxin ⇌ 2-Oxoglutarate + L-Glutamine + 2 H+ + 2 Reducedferredoxin  (cytosol_0)
   Genes: kb|g.215706.CDS.1689

8. 10-Formyltetrahydrofolate amidohydrolase, EC 3.5.1.10
   H2O + 10-Formyltetrahydrofolate → Formate + H+ + Tetrahydrofolate  (cytosol_0)
   Genes: kb|g.215706.CDS.4872

9. Formate:NAD+ oxidoreductase, EC 1.17.1.9, 1.2.1.2
   NAD + Formate → NADH + CO2  (cytosol_0)
   Genes: kb|g.215706.CDS.5335

10. glycine synthase, EC 1.4.4.2, 1.8.1.4, 2.1.2.10
   NAD + Glycine + Tetrahydrofolate ⇌ NADH + CO2 + NH3 + 5-10-Methylenetetrahydrofolate  (cytosol_0)
   Genes: kb|g.215706.CDS.3058

11. 2-Phosphoglycolate phosphohydrolase, EC 3.1.3.18
   H2O + 2-Phosphoglycolate → Phosphate + Glycolate  (cytosol_0)
   Genes: kb|g.215706.CDS.2357 or kb|g.215706.CDS.903

12. Glycolate oxygen 2 oxidoreductase, EC 1.1.3.15
   O2 + Glycolate → H2O2 + Glyoxalate  (cytosol_0)
   Genes: kb|g.215706.CDS.5078

13. glycolaldehyde:NAD+ oxidoreductase, EC 1.2.1.21
   H2O + NAD + Glycolaldehyde → 2 H+ + NADH + Glycolate  (cytosol_0)
   Genes: unknown gene

Subsystem: Glyoxylate and dicarboxylate metabolism